One subsystem of AGORA2 Acinetobacter baumannii AB 909 05, a genome-scale metabolic model of Acinetobacter baumannii AB 909 05, version 2.01: 9 reactions and 17 genes.

- 2 ATP + L-glutamine + H2O + Bicarbonate => 2 ADP + Carbamoyl phosphate + L-glutamate + 2 H+ + phosphate in the cytosol. Carbamoyl-Phosphate Synthase (Glutamine-Hydrolysing) (EC 6.3.5.5), encoded by 1221271.3.139_4.peg or 1221271.3.140_1.peg.
- L-aspartate + Carbamoyl phosphate => N-Carbamoyl-L-aspartate + H+ + phosphate in the cytosol. aspartate carbamoyltransferase (EC 2.1.3.2), encoded by 1221271.3.3775_5.peg.
- (S)-dihydroorotate + H2O <=> N-Carbamoyl-L-aspartate + H+ in the cytosol. Dihydroorotase (EC 3.5.2.3), encoded by 1221271.3.1482_6.peg or 1221271.3.3774_6.peg.
- ATP + L-glutamine + H2O + UTP => ADP + CTP + L-glutamate + 2 H+ + phosphate in the cytosol. CTP Synthase (Glutamine) (EC 6.3.4.2), encoded by 1221271.3.2208_19.peg.
- (S)-dihydroorotate + Ubiquinone-8 => Orotate + Ubiquinol-8 in the cytosol. dihydoorotic acid dehydrogenase (quinone8) (EC 1.3.5.2), encoded by 1221271.3.1684_12.peg.
- Orotate + 5-Phospho-alpha-D-ribose 1-diphosphate => Orotidine 5-phosphate + Diphosphate in the cytosol. Orotidine-5-phosphate pyrophosphate phosphoribosyltransferase (EC 2.4.2.10), encoded by 1221271.3.3826_13.peg.
- H+ + Orotidine 5-phosphate => CO2 + UMP in the cytosol. Orotidine-5-Phosphate Decarboxylase (EC 4.1.1.23), encoded by 1221271.3.2178_14.peg.
- (S)-dihydroorotate + Menaquinone 8 => Menaquinol 8 + Orotate in the cytosol. dihydroorotic acid (menaquinone-8) (EC 1.3.5.2), encoded by 1221271.3.1684_12.peg.
- alpha-D-Ribose 5-phosphate + uracil <=> H2O + Pseudouridine 5-phosphate in the cytosol. yUMP synthetase (EC 4.2.1.70), encoded by (B767_RS0114285 and (B767_RS0105495 or B767_RS0118705)) or (B767_RS0109755 and unknown gene and (B767_RS0115365 or B767_RS0105415) and B767_RS0109620 and unknown gene and B767_RS0102760).

Genes: 1221271.3.3775_5.peg, 1221271.3.139_4.peg, 1221271.3.140_1.peg, 1221271.3.2208_19.peg, 1221271.3.1684_12.peg, 1221271.3.1482_6.peg, 1221271.3.3774_6.peg, 1221271.3.2178_14.peg, 1221271.3.3826_13.peg, B767_RS0114285, B767_RS0105495, B767_RS0118705, B767_RS0109755, B767_RS0115365, B767_RS0105415, B767_RS0109620, B767_RS0102760

Subsystem: Pyrimidine synthesis